Model Exported from COBRA Toolbox (emilpaulitz/PCM): Water-water cycle (part 143 of 206)
Organism: an organism or community that the file does not name
4779 reactions and 70 genes.

3301. photosystem II, EC 1.10.3.9
   2 H2O, water [chloroplast] + 4 H+, proton [chloroplast] + 4 Photon [chloroplast] + 2 Plastoquinone-9 [chloroplast] + 0.00847227 prot_G00024 [chloroplast] + 0.00585607 prot_G00137 [chloroplast] + 0.00852701 prot_G00232 [chloroplast] + 0.0043989 prot_G00284 [chloroplast] + 0.00411388 prot_G00503 [chloroplast] + 0.00354605 prot_G00579 [chloroplast] + 0.00334461 prot_G00816 [chloroplast] + 0.00721216 prot_G01079 [chloroplast] + 0.0106338 prot_G01365 [chloroplast] + 0.0118793 prot_G01589 [chloroplast] + 0.0266649 prot_G01696 [chloroplast] + 0.0033811 prot_G01740 [chloroplast] + 0.0167511 prot_G01767 [chloroplast] + 0.0144323 prot_P56761 [chloroplast] + 0.00342562 prot_P56779 [chloroplast] + 0.00150243 prot_P56781 [chloroplast] + 0.0025454 prot_P56782 [chloroplast] + 0.00239724 prot_P56790 [chloroplast] + 0.00163125 prot_P60129 [chloroplast] + 0.00139477 prot_P61839 [chloroplast] + 0.00161446 prot_P62095 [chloroplast] + 0.00152104 prot_P62100 [chloroplast] + 0.00138054 prot_P62109 [chloroplast] + 0.00172321 prot_P62113 [chloroplast] => O2, oxygen [chloroplast] + 4 H+, proton [thylakoidLumen] + 2 Plastoquinol-9 [chloroplast]
   Genes: ATTanz_1_CG10300 and ATTanz_1_CG10590 and ATTanz_1_CG11160 and ATTanz_1_CG11350 and ATTanz_1_1G15490 and ATTanz_1_1G42390 and ATTanz_1_1G59910 and ATTanz_1_1G70640 and ATTanz_1_2G14190 and ATTanz_1_2G29960 and ATTanz_1_3G30260 and ATTanz_1_4G28350 and ATTanz_1_5G66040 and AtCg00070 and AtCg00080 and AtCg00220 and AtCg00270 and AtCg00300 and AtCg00550 and AtCg00560 and AtCg00570 and AtCg00580 and AtCg00690 and AtCg00700

3302. photosystem II, EC 1.10.3.9
   2 H2O, water [chloroplast] + 4 H+, proton [chloroplast] + 4 Photon [chloroplast] + 2 Plastoquinone-9 [chloroplast] + 0.00847227 prot_G00024 [chloroplast] + 0.00585607 prot_G00137 [chloroplast] + 0.00852701 prot_G00232 [chloroplast] + 0.0043989 prot_G00284 [chloroplast] + 0.00411388 prot_G00503 [chloroplast] + 0.00354605 prot_G00579 [chloroplast] + 0.0105973 prot_G00800 [chloroplast] + 0.00334461 prot_G00816 [chloroplast] + 0.00747528 prot_G01199 [chloroplast] + 0.0118793 prot_G01575 [chloroplast] + 0.0266649 prot_G01696 [chloroplast] + 0.0033811 prot_G01765 [chloroplast] + 0.0167511 prot_G01767 [chloroplast] + 0.0144323 prot_P56761 [chloroplast] + 0.00342562 prot_P56779 [chloroplast] + 0.00150243 prot_P56781 [chloroplast] + 0.0025454 prot_P56782 [chloroplast] + 0.00239724 prot_P56790 [chloroplast] + 0.00163125 prot_P60129 [chloroplast] + 0.00139477 prot_P61839 [chloroplast] + 0.00161446 prot_P62095 [chloroplast] + 0.00152104 prot_P62100 [chloroplast] + 0.00138054 prot_P62109 [chloroplast] + 0.00172321 prot_P62113 [chloroplast] => O2, oxygen [chloroplast] + 4 H+, proton [thylakoidLumen] + 2 Plastoquinol-9 [chloroplast]
   Genes: ATTanz_1_CG10110 and ATTanz_1_CG10590 and ATTanz_1_CG11350 and ATTanz_1_CG11360 and ATTanz_1_1G15490 and ATTanz_1_1G42390 and ATTanz_1_1G59910 and ATTanz_1_1G70640 and ATTanz_1_2G14190 and ATTanz_1_2G29960 and ATTanz_1_3G30260 and ATTanz_1_3G46540 and ATTanz_1_4G14150 and AtCg00070 and AtCg00080 and AtCg00220 and AtCg00270 and AtCg00300 and AtCg00550 and AtCg00560 and AtCg00570 and AtCg00580 and AtCg00690 and AtCg00700

3303. photosystem II, EC 1.10.3.9
   2 H2O, water [chloroplast] + 4 H+, proton [chloroplast] + 4 Photon [chloroplast] + 2 Plastoquinone-9 [chloroplast] + 0.00847227 prot_G00024 [chloroplast] + 0.00585607 prot_G00137 [chloroplast] + 0.00852701 prot_G00232 [chloroplast] + 0.0043989 prot_G00284 [chloroplast] + 0.00411388 prot_G00503 [chloroplast] + 0.00354605 prot_G00579 [chloroplast] + 0.0105973 prot_G00800 [chloroplast] + 0.00334461 prot_G00816 [chloroplast] + 0.00747528 prot_G01199 [chloroplast] + 0.0118793 prot_G01575 [chloroplast] + 0.0033811 prot_G01664 [chloroplast] + 0.0266649 prot_G01696 [chloroplast] + 0.0170967 prot_G01731 [chloroplast] + 0.0144323 prot_P56761 [chloroplast] + 0.00342562 prot_P56779 [chloroplast] + 0.00150243 prot_P56781 [chloroplast] + 0.0025454 prot_P56782 [chloroplast] + 0.00239724 prot_P56790 [chloroplast] + 0.00163125 prot_P60129 [chloroplast] + 0.00139477 prot_P61839 [chloroplast] + 0.00161446 prot_P62095 [chloroplast] + 0.00152104 prot_P62100 [chloroplast] + 0.00138054 prot_P62109 [chloroplast] + 0.00172321 prot_P62113 [chloroplast] => O2, oxygen [chloroplast] + 4 H+, proton [thylakoidLumen] + 2 Plastoquinol-9 [chloroplast]
   Genes: ATTanz_1_CG10110 and ATTanz_1_CG10590 and ATTanz_1_CG11260 and ATTanz_1_CG11450 and ATTanz_1_1G15490 and ATTanz_1_1G42390 and ATTanz_1_1G59910 and ATTanz_1_1G70640 and ATTanz_1_2G14190 and ATTanz_1_2G29960 and ATTanz_1_3G30260 and ATTanz_1_3G46540 and ATTanz_1_4G14150 and AtCg00070 and AtCg00080 and AtCg00220 and AtCg00270 and AtCg00300 and AtCg00550 and AtCg00560 and AtCg00570 and AtCg00580 and AtCg00690 and AtCg00700

3304. photosystem II, EC 1.10.3.9
   2 H2O, water [chloroplast] + 4 H+, proton [chloroplast] + 4 Photon [chloroplast] + 2 Plastoquinone-9 [chloroplast] + 0.00847227 prot_G00024 [chloroplast] + 0.00585607 prot_G00137 [chloroplast] + 0.00852701 prot_G00232 [chloroplast] + 0.0043989 prot_G00284 [chloroplast] + 0.00411388 prot_G00503 [chloroplast] + 0.00354605 prot_G00579 [chloroplast] + 0.0105973 prot_G00800 [chloroplast] + 0.00334461 prot_G00816 [chloroplast] + 0.00747528 prot_G01199 [chloroplast] + 0.0118793 prot_G01575 [chloroplast] + 0.0170967 prot_G01673 [chloroplast] + 0.0266649 prot_G01696 [chloroplast] + 0.0033811 prot_G01722 [chloroplast] + 0.0144323 prot_P56761 [chloroplast] + 0.00342562 prot_P56779 [chloroplast] + 0.00150243 prot_P56781 [chloroplast] + 0.0025454 prot_P56782 [chloroplast] + 0.00239724 prot_P56790 [chloroplast] + 0.00163125 prot_P60129 [chloroplast] + 0.00139477 prot_P61839 [chloroplast] + 0.00161446 prot_P62095 [chloroplast] + 0.00152104 prot_P62100 [chloroplast] + 0.00138054 prot_P62109 [chloroplast] + 0.00172321 prot_P62113 [chloroplast] => O2, oxygen [chloroplast] + 4 H+, proton [thylakoidLumen] + 2 Plastoquinol-9 [chloroplast]
   Genes: ATTanz_1_CG10110 and ATTanz_1_CG10590 and ATTanz_1_CG11250 and ATTanz_1_CG11460 and ATTanz_1_1G15490 and ATTanz_1_1G42390 and ATTanz_1_1G59910 and ATTanz_1_1G70640 and ATTanz_1_2G14190 and ATTanz_1_2G29960 and ATTanz_1_3G30260 and ATTanz_1_3G46540 and ATTanz_1_4G14150 and AtCg00070 and AtCg00080 and AtCg00220 and AtCg00270 and AtCg00300 and AtCg00550 and AtCg00560 and AtCg00570 and AtCg00580 and AtCg00690 and AtCg00700

3305. photosystem II, EC 1.10.3.9
   2 H2O, water [chloroplast] + 4 H+, proton [chloroplast] + 4 Photon [chloroplast] + 2 Plastoquinone-9 [chloroplast] + 0.00847227 prot_G00024 [chloroplast] + 0.00585607 prot_G00137 [chloroplast] + 0.00852701 prot_G00232 [chloroplast] + 0.0043989 prot_G00284 [chloroplast] + 0.00411388 prot_G00503 [chloroplast] + 0.00354605 prot_G00579 [chloroplast] + 0.0105973 prot_G00800 [chloroplast] + 0.00334461 prot_G00816 [chloroplast] + 0.00747528 prot_G01199 [chloroplast] + 0.0106965 prot_G01588 [chloroplast] + 0.0170967 prot_G01639 [chloroplast] + 0.0033811 prot_G01684 [chloroplast] + 0.0266649 prot_G01698 [chloroplast] + 0.0144323 prot_P56761 [chloroplast] + 0.00342562 prot_P56779 [chloroplast] + 0.00150243 prot_P56781 [chloroplast] + 0.0025454 prot_P56782 [chloroplast] + 0.00239724 prot_P56790 [chloroplast] + 0.00163125 prot_P60129 [chloroplast] + 0.00139477 prot_P61839 [chloroplast] + 0.00161446 prot_P62095 [chloroplast] + 0.00152104 prot_P62100 [chloroplast] + 0.00138054 prot_P62109 [chloroplast] + 0.00172321 prot_P62113 [chloroplast] => O2, oxygen [chloroplast] + 4 H+, proton [thylakoidLumen] + 2 Plastoquinol-9 [chloroplast]
   Genes: ATTanz_1_CG10360 and ATTanz_1_CG10540 and ATTanz_1_CG10930 and ATTanz_1_CG11570 and ATTanz_1_1G15490 and ATTanz_1_1G42390 and ATTanz_1_1G59910 and ATTanz_1_1G70640 and ATTanz_1_2G14190 and ATTanz_1_2G29960 and ATTanz_1_3G30260 and ATTanz_1_3G46540 and ATTanz_1_4G14150 and AtCg00070 and AtCg00080 and AtCg00220 and AtCg00270 and AtCg00300 and AtCg00550 and AtCg00560 and AtCg00570 and AtCg00580 and AtCg00690 and AtCg00700

3306. photosystem II, EC 1.10.3.9
   2 H2O, water [chloroplast] + 4 H+, proton [chloroplast] + 4 Photon [chloroplast] + 2 Plastoquinone-9 [chloroplast] + 0.00847227 prot_G00024 [chloroplast] + 0.00585607 prot_G00137 [chloroplast] + 0.00852701 prot_G00232 [chloroplast] + 0.0043989 prot_G00284 [chloroplast] + 0.00411388 prot_G00503 [chloroplast] + 0.00354605 prot_G00579 [chloroplast] + 0.0105973 prot_G00800 [chloroplast] + 0.00334461 prot_G00816 [chloroplast] + 0.00747528 prot_G01199 [chloroplast] + 0.0106965 prot_G01588 [chloroplast] + 0.0033811 prot_G01664 [chloroplast] + 0.0167511 prot_G01767 [chloroplast] + 0.014829 prot_G01779 [chloroplast] + 0.0144323 prot_P56761 [chloroplast] + 0.00342562 prot_P56779 [chloroplast] + 0.00150243 prot_P56781 [chloroplast] + 0.0025454 prot_P56782 [chloroplast] + 0.00239724 prot_P56790 [chloroplast] + 0.00163125 prot_P60129 [chloroplast] + 0.00139477 prot_P61839 [chloroplast] + 0.00161446 prot_P62095 [chloroplast] + 0.00152104 prot_P62100 [chloroplast] + 0.00138054 prot_P62109 [chloroplast] + 0.00172321 prot_P62113 [chloroplast] => O2, oxygen [chloroplast] + 4 H+, proton [thylakoidLumen] + 2 Plastoquinol-9 [chloroplast]
   Genes: ATTanz_1_CG10360 and ATTanz_1_CG10430 and ATTanz_1_CG11260 and ATTanz_1_CG11350 and ATTanz_1_1G15490 and ATTanz_1_1G42390 and ATTanz_1_1G59910 and ATTanz_1_1G70640 and ATTanz_1_2G14190 and ATTanz_1_2G29960 and ATTanz_1_3G30260 and ATTanz_1_3G46540 and ATTanz_1_4G14150 and AtCg00070 and AtCg00080 and AtCg00220 and AtCg00270 and AtCg00300 and AtCg00550 and AtCg00560 and AtCg00570 and AtCg00580 and AtCg00690 and AtCg00700

3307. photosystem II, EC 1.10.3.9
   2 H2O, water [chloroplast] + 4 H+, proton [chloroplast] + 4 Photon [chloroplast] + 2 Plastoquinone-9 [chloroplast] + 0.00847227 prot_G00024 [chloroplast] + 0.00585607 prot_G00137 [chloroplast] + 0.00852701 prot_G00232 [chloroplast] + 0.0043989 prot_G00284 [chloroplast] + 0.00411388 prot_G00503 [chloroplast] + 0.00354605 prot_G00579 [chloroplast] + 0.0105973 prot_G00800 [chloroplast] + 0.00334461 prot_G00816 [chloroplast] + 0.00747528 prot_G01199 [chloroplast] + 0.0106965 prot_G01588 [chloroplast] + 0.0170967 prot_G01673 [chloroplast] + 0.0033811 prot_G01765 [chloroplast] + 0.014829 prot_G01779 [chloroplast] + 0.0144323 prot_P56761 [chloroplast] + 0.00342562 prot_P56779 [chloroplast] + 0.00150243 prot_P56781 [chloroplast] + 0.0025454 prot_P56782 [chloroplast] + 0.00239724 prot_P56790 [chloroplast] + 0.00163125 prot_P60129 [chloroplast] + 0.00139477 prot_P61839 [chloroplast] + 0.00161446 prot_P62095 [chloroplast] + 0.00152104 prot_P62100 [chloroplast] + 0.00138054 prot_P62109 [chloroplast] + 0.00172321 prot_P62113 [chloroplast] => O2, oxygen [chloroplast] + 4 H+, proton [thylakoidLumen] + 2 Plastoquinol-9 [chloroplast]
   Genes: ATTanz_1_CG10360 and ATTanz_1_CG10430 and ATTanz_1_CG11250 and ATTanz_1_CG11360 and ATTanz_1_1G15490 and ATTanz_1_1G42390 and ATTanz_1_1G59910 and ATTanz_1_1G70640 and ATTanz_1_2G14190 and ATTanz_1_2G29960 and ATTanz_1_3G30260 and ATTanz_1_3G46540 and ATTanz_1_4G14150 and AtCg00070 and AtCg00080 and AtCg00220 and AtCg00270 and AtCg00300 and AtCg00550 and AtCg00560 and AtCg00570 and AtCg00580 and AtCg00690 and AtCg00700

3308. photosystem II, EC 1.10.3.9
   2 H2O, water [chloroplast] + 4 H+, proton [chloroplast] + 4 Photon [chloroplast] + 2 Plastoquinone-9 [chloroplast] + 0.00847227 prot_G00024 [chloroplast] + 0.00585607 prot_G00137 [chloroplast] + 0.00852701 prot_G00232 [chloroplast] + 0.0043989 prot_G00284 [chloroplast] + 0.00411388 prot_G00503 [chloroplast] + 0.00354605 prot_G00579 [chloroplast] + 0.0105973 prot_G00800 [chloroplast] + 0.00334461 prot_G00816 [chloroplast] + 0.00747528 prot_G01199 [chloroplast] + 0.0106965 prot_G01588 [chloroplast] + 0.0170967 prot_G01731 [chloroplast] + 0.0033811 prot_G01740 [chloroplast] + 0.014829 prot_G01779 [chloroplast] + 0.0144323 prot_P56761 [chloroplast] + 0.00342562 prot_P56779 [chloroplast] + 0.00150243 prot_P56781 [chloroplast] + 0.0025454 prot_P56782 [chloroplast] + 0.00239724 prot_P56790 [chloroplast] + 0.00163125 prot_P60129 [chloroplast] + 0.00139477 prot_P61839 [chloroplast] + 0.00161446 prot_P62095 [chloroplast] + 0.00152104 prot_P62100 [chloroplast] + 0.00138054 prot_P62109 [chloroplast] + 0.00172321 prot_P62113 [chloroplast] => O2, oxygen [chloroplast] + 4 H+, proton [thylakoidLumen] + 2 Plastoquinol-9 [chloroplast]
   Genes: ATTanz_1_CG10360 and ATTanz_1_CG10430 and ATTanz_1_CG11160 and ATTanz_1_CG11450 and ATTanz_1_1G15490 and ATTanz_1_1G42390 and ATTanz_1_1G59910 and ATTanz_1_1G70640 and ATTanz_1_2G14190 and ATTanz_1_2G29960 and ATTanz_1_3G30260 and ATTanz_1_3G46540 and ATTanz_1_4G14150 and AtCg00070 and AtCg00080 and AtCg00220 and AtCg00270 and AtCg00300 and AtCg00550 and AtCg00560 and AtCg00570 and AtCg00580 and AtCg00690 and AtCg00700

3309. photosystem II, EC 1.10.3.9
   2 H2O, water [chloroplast] + 4 H+, proton [chloroplast] + 4 Photon [chloroplast] + 2 Plastoquinone-9 [chloroplast] + 0.00847227 prot_G00024 [chloroplast] + 0.00585607 prot_G00137 [chloroplast] + 0.00852701 prot_G00232 [chloroplast] + 0.0043989 prot_G00284 [chloroplast] + 0.00411388 prot_G00503 [chloroplast] + 0.00354605 prot_G00579 [chloroplast] + 0.0105973 prot_G00800 [chloroplast] + 0.00334461 prot_G00816 [chloroplast] + 0.00747528 prot_G01199 [chloroplast] + 0.0106965 prot_G01588 [chloroplast] + 0.0170967 prot_G01717 [chloroplast] + 0.0033811 prot_G01722 [chloroplast] + 0.014829 prot_G01779 [chloroplast] + 0.0144323 prot_P56761 [chloroplast] + 0.00342562 prot_P56779 [chloroplast] + 0.00150243 prot_P56781 [chloroplast] + 0.0025454 prot_P56782 [chloroplast] + 0.00239724 prot_P56790 [chloroplast] + 0.00163125 prot_P60129 [chloroplast] + 0.00139477 prot_P61839 [chloroplast] + 0.00161446 prot_P62095 [chloroplast] + 0.00152104 prot_P62100 [chloroplast] + 0.00138054 prot_P62109 [chloroplast] + 0.00172321 prot_P62113 [chloroplast] => O2, oxygen [chloroplast] + 4 H+, proton [thylakoidLumen] + 2 Plastoquinol-9 [chloroplast]
   Genes: ATTanz_1_CG10360 and ATTanz_1_CG10430 and ATTanz_1_CG11150 and ATTanz_1_CG11460 and ATTanz_1_1G15490 and ATTanz_1_1G42390 and ATTanz_1_1G59910 and ATTanz_1_1G70640 and ATTanz_1_2G14190 and ATTanz_1_2G29960 and ATTanz_1_3G30260 and ATTanz_1_3G46540 and ATTanz_1_4G14150 and AtCg00070 and AtCg00080 and AtCg00220 and AtCg00270 and AtCg00300 and AtCg00550 and AtCg00560 and AtCg00570 and AtCg00580 and AtCg00690 and AtCg00700

3310. photosystem II, EC 1.10.3.9
   2 H2O, water [chloroplast] + 4 H+, proton [chloroplast] + 4 Photon [chloroplast] + 2 Plastoquinone-9 [chloroplast] + 0.00847227 prot_G00024 [chloroplast] + 0.00585607 prot_G00137 [chloroplast] + 0.00852701 prot_G00232 [chloroplast] + 0.0043989 prot_G00284 [chloroplast] + 0.00411388 prot_G00503 [chloroplast] + 0.00354605 prot_G00579 [chloroplast] + 0.0105973 prot_G00800 [chloroplast] + 0.00334461 prot_G00816 [chloroplast] + 0.00747528 prot_G01199 [chloroplast] + 0.0118793 prot_G01589 [chloroplast] + 0.0033811 prot_G01664 [chloroplast] + 0.0170967 prot_G01673 [chloroplast] + 0.0266649 prot_G01696 [chloroplast] + 0.0144323 prot_P56761 [chloroplast] + 0.00342562 prot_P56779 [chloroplast] + 0.00150243 prot_P56781 [chloroplast] + 0.0025454 prot_P56782 [chloroplast] + 0.00239724 prot_P56790 [chloroplast] + 0.00163125 prot_P60129 [chloroplast] + 0.00139477 prot_P61839 [chloroplast] + 0.00161446 prot_P62095 [chloroplast] + 0.00152104 prot_P62100 [chloroplast] + 0.00138054 prot_P62109 [chloroplast] + 0.00172321 prot_P62113 [chloroplast] => O2, oxygen [chloroplast] + 4 H+, proton [thylakoidLumen] + 2 Plastoquinol-9 [chloroplast]
   Genes: ATTanz_1_CG10300 and ATTanz_1_CG10590 and ATTanz_1_CG11250 and ATTanz_1_CG11260 and ATTanz_1_1G15490 and ATTanz_1_1G42390 and ATTanz_1_1G59910 and ATTanz_1_1G70640 and ATTanz_1_2G14190 and ATTanz_1_2G29960 and ATTanz_1_3G30260 and ATTanz_1_3G46540 and ATTanz_1_4G14150 and AtCg00070 and AtCg00080 and AtCg00220 and AtCg00270 and AtCg00300 and AtCg00550 and AtCg00560 and AtCg00570 and AtCg00580 and AtCg00690 and AtCg00700

3311. photosystem II, EC 1.10.3.9
   2 H2O, water [chloroplast] + 4 H+, proton [chloroplast] + 4 Photon [chloroplast] + 2 Plastoquinone-9 [chloroplast] + 0.00847227 prot_G00024 [chloroplast] + 0.00585607 prot_G00137 [chloroplast] + 0.00852701 prot_G00232 [chloroplast] + 0.0043989 prot_G00284 [chloroplast] + 0.00411388 prot_G00503 [chloroplast] + 0.00354605 prot_G00579 [chloroplast] + 0.0105973 prot_G00800 [chloroplast] + 0.00334461 prot_G00816 [chloroplast] + 0.00747528 prot_G01199 [chloroplast] + 0.0118793 prot_G01589 [chloroplast] + 0.0266649 prot_G01696 [chloroplast] + 0.0033811 prot_G01740 [chloroplast] + 0.0167511 prot_G01767 [chloroplast] + 0.0144323 prot_P56761 [chloroplast] + 0.00342562 prot_P56779 [chloroplast] + 0.00150243 prot_P56781 [chloroplast] + 0.0025454 prot_P56782 [chloroplast] + 0.00239724 prot_P56790 [chloroplast] + 0.00163125 prot_P60129 [chloroplast] + 0.00139477 prot_P61839 [chloroplast] + 0.00161446 prot_P62095 [chloroplast] + 0.00152104 prot_P62100 [chloroplast] + 0.00138054 prot_P62109 [chloroplast] + 0.00172321 prot_P62113 [chloroplast] => O2, oxygen [chloroplast] + 4 H+, proton [thylakoidLumen] + 2 Plastoquinol-9 [chloroplast]
   Genes: ATTanz_1_CG10300 and ATTanz_1_CG10590 and ATTanz_1_CG11160 and ATTanz_1_CG11350 and ATTanz_1_1G15490 and ATTanz_1_1G42390 and ATTanz_1_1G59910 and ATTanz_1_1G70640 and ATTanz_1_2G14190 and ATTanz_1_2G29960 and ATTanz_1_3G30260 and ATTanz_1_3G46540 and ATTanz_1_4G14150 and AtCg00070 and AtCg00080 and AtCg00220 and AtCg00270 and AtCg00300 and AtCg00550 and AtCg00560 and AtCg00570 and AtCg00580 and AtCg00690 and AtCg00700

3312. photosystem II, EC 1.10.3.9
   2 H2O, water [chloroplast] + 4 H+, proton [chloroplast] + 4 Photon [chloroplast] + 2 Plastoquinone-9 [chloroplast] + 0.00847227 prot_G00024 [chloroplast] + 0.00585607 prot_G00137 [chloroplast] + 0.00852701 prot_G00232 [chloroplast] + 0.0043989 prot_G00284 [chloroplast] + 0.00411388 prot_G00503 [chloroplast] + 0.00354605 prot_G00579 [chloroplast] + 0.00334461 prot_G00816 [chloroplast] + 0.00721216 prot_G01079 [chloroplast] + 0.0106338 prot_G01365 [chloroplast] + 0.0118793 prot_G01589 [chloroplast] + 0.0266649 prot_G01696 [chloroplast] + 0.0170967 prot_G01717 [chloroplast] + 0.0033811 prot_G01765 [chloroplast] + 0.0144323 prot_P56761 [chloroplast] + 0.00342562 prot_P56779 [chloroplast] + 0.00150243 prot_P56781 [chloroplast] + 0.0025454 prot_P56782 [chloroplast] + 0.00239724 prot_P56790 [chloroplast] + 0.00163125 prot_P60129 [chloroplast] + 0.00139477 prot_P61839 [chloroplast] + 0.00161446 prot_P62095 [chloroplast] + 0.00152104 prot_P62100 [chloroplast] + 0.00138054 prot_P62109 [chloroplast] + 0.00172321 prot_P62113 [chloroplast] => O2, oxygen [chloroplast] + 4 H+, proton [thylakoidLumen] + 2 Plastoquinol-9 [chloroplast]
   Genes: ATTanz_1_CG10300 and ATTanz_1_CG10590 and ATTanz_1_CG11150 and ATTanz_1_CG11360 and ATTanz_1_1G15490 and ATTanz_1_1G42390 and ATTanz_1_1G59910 and ATTanz_1_1G70640 and ATTanz_1_2G14190 and ATTanz_1_2G29960 and ATTanz_1_3G30260 and ATTanz_1_4G28350 and ATTanz_1_5G66040 and AtCg00070 and AtCg00080 and AtCg00220 and AtCg00270 and AtCg00300 and AtCg00550 and AtCg00560 and AtCg00570 and AtCg00580 and AtCg00690 and AtCg00700

3313. photosystem II, EC 1.10.3.9
   2 H2O, water [chloroplast] + 4 H+, proton [chloroplast] + 4 Photon [chloroplast] + 2 Plastoquinone-9 [chloroplast] + 0.00847227 prot_G00024 [chloroplast] + 0.00585607 prot_G00137 [chloroplast] + 0.00852701 prot_G00232 [chloroplast] + 0.0043989 prot_G00284 [chloroplast] + 0.00411388 prot_G00503 [chloroplast] + 0.00354605 prot_G00579 [chloroplast] + 0.0105973 prot_G00800 [chloroplast] + 0.00334461 prot_G00816 [chloroplast] + 0.00747528 prot_G01199 [chloroplast] + 0.0118793 prot_G01589 [chloroplast] + 0.0266649 prot_G01696 [chloroplast] + 0.0170967 prot_G01717 [chloroplast] + 0.0033811 prot_G01765 [chloroplast] + 0.0144323 prot_P56761 [chloroplast] + 0.00342562 prot_P56779 [chloroplast] + 0.00150243 prot_P56781 [chloroplast] + 0.0025454 prot_P56782 [chloroplast] + 0.00239724 prot_P56790 [chloroplast] + 0.00163125 prot_P60129 [chloroplast] + 0.00139477 prot_P61839 [chloroplast] + 0.00161446 prot_P62095 [chloroplast] + 0.00152104 prot_P62100 [chloroplast] + 0.00138054 prot_P62109 [chloroplast] + 0.00172321 prot_P62113 [chloroplast] => O2, oxygen [chloroplast] + 4 H+, proton [thylakoidLumen] + 2 Plastoquinol-9 [chloroplast]
   Genes: ATTanz_1_CG10300 and ATTanz_1_CG10590 and ATTanz_1_CG11150 and ATTanz_1_CG11360 and ATTanz_1_1G15490 and ATTanz_1_1G42390 and ATTanz_1_1G59910 and ATTanz_1_1G70640 and ATTanz_1_2G14190 and ATTanz_1_2G29960 and ATTanz_1_3G30260 and ATTanz_1_3G46540 and ATTanz_1_4G14150 and AtCg00070 and AtCg00080 and AtCg00220 and AtCg00270 and AtCg00300 and AtCg00550 and AtCg00560 and AtCg00570 and AtCg00580 and AtCg00690 and AtCg00700

3314. photosystem II, EC 1.10.3.9
   2 H2O, water [chloroplast] + 4 H+, proton [chloroplast] + 4 Photon [chloroplast] + 2 Plastoquinone-9 [chloroplast] + 0.00847227 prot_G00024 [chloroplast] + 0.00585607 prot_G00137 [chloroplast] + 0.00852701 prot_G00232 [chloroplast] + 0.0043989 prot_G00284 [chloroplast] + 0.00411388 prot_G00503 [chloroplast] + 0.00354605 prot_G00579 [chloroplast] + 0.0105973 prot_G00800 [chloroplast] + 0.00334461 prot_G00816 [chloroplast] + 0.00747528 prot_G01199 [chloroplast] + 0.0118793 prot_G01589 [chloroplast] + 0.0170967 prot_G01601 [chloroplast] + 0.0266649 prot_G01619 [chloroplast] + 0.0033811 prot_G01684 [chloroplast] + 0.0144323 prot_P56761 [chloroplast] + 0.00342562 prot_P56779 [chloroplast] + 0.00150243 prot_P56781 [chloroplast] + 0.0025454 prot_P56782 [chloroplast] + 0.00239724 prot_P56790 [chloroplast] + 0.00163125 prot_P60129 [chloroplast] + 0.00139477 prot_P61839 [chloroplast] + 0.00161446 prot_P62095 [chloroplast] + 0.00152104 prot_P62100 [chloroplast] + 0.00138054 prot_P62109 [chloroplast] + 0.00172321 prot_P62113 [chloroplast] => O2, oxygen [chloroplast] + 4 H+, proton [thylakoidLumen] + 2 Plastoquinol-9 [chloroplast]
   Genes: ATTanz_1_CG10300 and ATTanz_1_CG10500 and ATTanz_1_CG11030 and ATTanz_1_CG11570 and ATTanz_1_1G15490 and ATTanz_1_1G42390 and ATTanz_1_1G59910 and ATTanz_1_1G70640 and ATTanz_1_2G14190 and ATTanz_1_2G29960 and ATTanz_1_3G30260 and ATTanz_1_3G46540 and ATTanz_1_4G14150 and AtCg00070 and AtCg00080 and AtCg00220 and AtCg00270 and AtCg00300 and AtCg00550 and AtCg00560 and AtCg00570 and AtCg00580 and AtCg00690 and AtCg00700

3315. photosystem II, EC 1.10.3.9
   2 H2O, water [chloroplast] + 4 H+, proton [chloroplast] + 4 Photon [chloroplast] + 2 Plastoquinone-9 [chloroplast] + 0.00847227 prot_G00024 [chloroplast] + 0.00585607 prot_G00137 [chloroplast] + 0.00852701 prot_G00232 [chloroplast] + 0.0043989 prot_G00284 [chloroplast] + 0.00411388 prot_G00503 [chloroplast] + 0.00354605 prot_G00579 [chloroplast] + 0.0105973 prot_G00800 [chloroplast] + 0.00334461 prot_G00816 [chloroplast] + 0.00747528 prot_G01199 [chloroplast] + 0.0266649 prot_G01619 [chloroplast] + 0.0118793 prot_G01706 [chloroplast] + 0.0033811 prot_G01765 [chloroplast] + 0.0167511 prot_G01767 [chloroplast] + 0.0144323 prot_P56761 [chloroplast] + 0.00342562 prot_P56779 [chloroplast] + 0.00150243 prot_P56781 [chloroplast] + 0.0025454 prot_P56782 [chloroplast] + 0.00239724 prot_P56790 [chloroplast] + 0.00163125 prot_P60129 [chloroplast] + 0.00139477 prot_P61839 [chloroplast] + 0.00161446 prot_P62095 [chloroplast] + 0.00152104 prot_P62100 [chloroplast] + 0.00138054 prot_P62109 [chloroplast] + 0.00172321 prot_P62113 [chloroplast] => O2, oxygen [chloroplast] + 4 H+, proton [thylakoidLumen] + 2 Plastoquinol-9 [chloroplast]
   Genes: ATTanz_1_CG10190 and ATTanz_1_CG10500 and ATTanz_1_CG11350 and ATTanz_1_CG11360 and ATTanz_1_1G15490 and ATTanz_1_1G42390 and ATTanz_1_1G59910 and ATTanz_1_1G70640 and ATTanz_1_2G14190 and ATTanz_1_2G29960 and ATTanz_1_3G30260 and ATTanz_1_3G46540 and ATTanz_1_4G14150 and AtCg00070 and AtCg00080 and AtCg00220 and AtCg00270 and AtCg00300 and AtCg00550 and AtCg00560 and AtCg00570 and AtCg00580 and AtCg00690 and AtCg00700

3316. photosystem II, EC 1.10.3.9
   2 H2O, water [chloroplast] + 4 H+, proton [chloroplast] + 4 Photon [chloroplast] + 2 Plastoquinone-9 [chloroplast] + 0.00847227 prot_G00024 [chloroplast] + 0.00585607 prot_G00137 [chloroplast] + 0.00852701 prot_G00232 [chloroplast] + 0.0043989 prot_G00284 [chloroplast] + 0.00411388 prot_G00503 [chloroplast] + 0.00354605 prot_G00579 [chloroplast] + 0.0105973 prot_G00800 [chloroplast] + 0.00334461 prot_G00816 [chloroplast] + 0.00747528 prot_G01199 [chloroplast] + 0.0266649 prot_G01619 [chloroplast] + 0.0033811 prot_G01664 [chloroplast] + 0.0118793 prot_G01706 [chloroplast] + 0.0170967 prot_G01731 [chloroplast] + 0.0144323 prot_P56761 [chloroplast] + 0.00342562 prot_P56779 [chloroplast] + 0.00150243 prot_P56781 [chloroplast] + 0.0025454 prot_P56782 [chloroplast] + 0.00239724 prot_P56790 [chloroplast] + 0.00163125 prot_P60129 [chloroplast] + 0.00139477 prot_P61839 [chloroplast] + 0.00161446 prot_P62095 [chloroplast] + 0.00152104 prot_P62100 [chloroplast] + 0.00138054 prot_P62109 [chloroplast] + 0.00172321 prot_P62113 [chloroplast] => O2, oxygen [chloroplast] + 4 H+, proton [thylakoidLumen] + 2 Plastoquinol-9 [chloroplast]
   Genes: ATTanz_1_CG10190 and ATTanz_1_CG10500 and ATTanz_1_CG11260 and ATTanz_1_CG11450 and ATTanz_1_1G15490 and ATTanz_1_1G42390 and ATTanz_1_1G59910 and ATTanz_1_1G70640 and ATTanz_1_2G14190 and ATTanz_1_2G29960 and ATTanz_1_3G30260 and ATTanz_1_3G46540 and ATTanz_1_4G14150 and AtCg00070 and AtCg00080 and AtCg00220 and AtCg00270 and AtCg00300 and AtCg00550 and AtCg00560 and AtCg00570 and AtCg00580 and AtCg00690 and AtCg00700

3317. photosystem II, EC 1.10.3.9
   2 H2O, water [chloroplast] + 4 H+, proton [chloroplast] + 4 Photon [chloroplast] + 2 Plastoquinone-9 [chloroplast] + 0.00847227 prot_G00024 [chloroplast] + 0.00585607 prot_G00137 [chloroplast] + 0.00852701 prot_G00232 [chloroplast] + 0.0043989 prot_G00284 [chloroplast] + 0.00411388 prot_G00503 [chloroplast] + 0.00354605 prot_G00579 [chloroplast] + 0.0105973 prot_G00800 [chloroplast] + 0.00334461 prot_G00816 [chloroplast] + 0.00747528 prot_G01199 [chloroplast] + 0.0266649 prot_G01619 [chloroplast] + 0.0170967 prot_G01673 [chloroplast] + 0.0118793 prot_G01706 [chloroplast] + 0.0033811 prot_G01722 [chloroplast] + 0.0144323 prot_P56761 [chloroplast] + 0.00342562 prot_P56779 [chloroplast] + 0.00150243 prot_P56781 [chloroplast] + 0.0025454 prot_P56782 [chloroplast] + 0.00239724 prot_P56790 [chloroplast] + 0.00163125 prot_P60129 [chloroplast] + 0.00139477 prot_P61839 [chloroplast] + 0.00161446 prot_P62095 [chloroplast] + 0.00152104 prot_P62100 [chloroplast] + 0.00138054 prot_P62109 [chloroplast] + 0.00172321 prot_P62113 [chloroplast] => O2, oxygen [chloroplast] + 4 H+, proton [thylakoidLumen] + 2 Plastoquinol-9 [chloroplast]
   Genes: ATTanz_1_CG10190 and ATTanz_1_CG10500 and ATTanz_1_CG11250 and ATTanz_1_CG11460 and ATTanz_1_1G15490 and ATTanz_1_1G42390 and ATTanz_1_1G59910 and ATTanz_1_1G70640 and ATTanz_1_2G14190 and ATTanz_1_2G29960 and ATTanz_1_3G30260 and ATTanz_1_3G46540 and ATTanz_1_4G14150 and AtCg00070 and AtCg00080 and AtCg00220 and AtCg00270 and AtCg00300 and AtCg00550 and AtCg00560 and AtCg00570 and AtCg00580 and AtCg00690 and AtCg00700

3318. photosystem II, EC 1.10.3.9
   2 H2O, water [chloroplast] + 4 H+, proton [chloroplast] + 4 Photon [chloroplast] + 2 Plastoquinone-9 [chloroplast] + 0.00847227 prot_G00024 [chloroplast] + 0.00585607 prot_G00137 [chloroplast] + 0.00852701 prot_G00232 [chloroplast] + 0.0043989 prot_G00284 [chloroplast] + 0.00411388 prot_G00503 [chloroplast] + 0.00354605 prot_G00579 [chloroplast] + 0.0105973 prot_G00800 [chloroplast] + 0.00334461 prot_G00816 [chloroplast] + 0.00747528 prot_G01199 [chloroplast] + 0.0170967 prot_G01673 [chloroplast] + 0.0033811 prot_G01684 [chloroplast] + 0.0266649 prot_G01698 [chloroplast] + 0.0118793 prot_G01726 [chloroplast] + 0.0144323 prot_P56761 [chloroplast] + 0.00342562 prot_P56779 [chloroplast] + 0.00150243 prot_P56781 [chloroplast] + 0.0025454 prot_P56782 [chloroplast] + 0.00239724 prot_P56790 [chloroplast] + 0.00163125 prot_P60129 [chloroplast] + 0.00139477 prot_P61839 [chloroplast] + 0.00161446 prot_P62095 [chloroplast] + 0.00152104 prot_P62100 [chloroplast] + 0.00138054 prot_P62109 [chloroplast] + 0.00172321 prot_P62113 [chloroplast] => O2, oxygen [chloroplast] + 4 H+, proton [thylakoidLumen] + 2 Plastoquinol-9 [chloroplast]
   Genes: ATTanz_1_CG10040 and ATTanz_1_CG10540 and ATTanz_1_CG11250 and ATTanz_1_CG11570 and ATTanz_1_1G15490 and ATTanz_1_1G42390 and ATTanz_1_1G59910 and ATTanz_1_1G70640 and ATTanz_1_2G14190 and ATTanz_1_2G29960 and ATTanz_1_3G30260 and ATTanz_1_3G46540 and ATTanz_1_4G14150 and AtCg00070 and AtCg00080 and AtCg00220 and AtCg00270 and AtCg00300 and AtCg00550 and AtCg00560 and AtCg00570 and AtCg00580 and AtCg00690 and AtCg00700

3319. photosystem II, EC 1.10.3.9
   2 H2O, water [chloroplast] + 4 H+, proton [chloroplast] + 4 Photon [chloroplast] + 2 Plastoquinone-9 [chloroplast] + 0.00847227 prot_G00024 [chloroplast] + 0.00585607 prot_G00137 [chloroplast] + 0.00852701 prot_G00232 [chloroplast] + 0.0043989 prot_G00284 [chloroplast] + 0.00411388 prot_G00503 [chloroplast] + 0.00354605 prot_G00579 [chloroplast] + 0.0105973 prot_G00800 [chloroplast] + 0.00334461 prot_G00816 [chloroplast] + 0.00747528 prot_G01199 [chloroplast] + 0.0106965 prot_G01588 [chloroplast] + 0.0033811 prot_G01636 [chloroplast] + 0.0266649 prot_G01698 [chloroplast] + 0.0170967 prot_G01731 [chloroplast] + 0.0144323 prot_P56761 [chloroplast] + 0.00342562 prot_P56779 [chloroplast] + 0.00150243 prot_P56781 [chloroplast] + 0.0025454 prot_P56782 [chloroplast] + 0.00239724 prot_P56790 [chloroplast] + 0.00163125 prot_P60129 [chloroplast] + 0.00139477 prot_P61839 [chloroplast] + 0.00161446 prot_P62095 [chloroplast] + 0.00152104 prot_P62100 [chloroplast] + 0.00138054 prot_P62109 [chloroplast] + 0.00172321 prot_P62113 [chloroplast] => O2, oxygen [chloroplast] + 4 H+, proton [thylakoidLumen] + 2 Plastoquinol-9 [chloroplast]
   Genes: ATTanz_1_CG10360 and ATTanz_1_CG10540 and ATTanz_1_CG11040 and ATTanz_1_CG11450 and ATTanz_1_1G15490 and ATTanz_1_1G42390 and ATTanz_1_1G59910 and ATTanz_1_1G70640 and ATTanz_1_2G14190 and ATTanz_1_2G29960 and ATTanz_1_3G30260 and ATTanz_1_3G46540 and ATTanz_1_4G14150 and AtCg00070 and AtCg00080 and AtCg00220 and AtCg00270 and AtCg00300 and AtCg00550 and AtCg00560 and AtCg00570 and AtCg00580 and AtCg00690 and AtCg00700

3320. photosystem II, EC 1.10.3.9
   2 H2O, water [chloroplast] + 4 H+, proton [chloroplast] + 4 Photon [chloroplast] + 2 Plastoquinone-9 [chloroplast] + 0.00847227 prot_G00024 [chloroplast] + 0.00585607 prot_G00137 [chloroplast] + 0.00852701 prot_G00232 [chloroplast] + 0.0043989 prot_G00284 [chloroplast] + 0.00411388 prot_G00503 [chloroplast] + 0.00354605 prot_G00579 [chloroplast] + 0.0105973 prot_G00800 [chloroplast] + 0.00334461 prot_G00816 [chloroplast] + 0.00747528 prot_G01199 [chloroplast] + 0.0106965 prot_G01588 [chloroplast] + 0.0170967 prot_G01601 [chloroplast] + 0.0266649 prot_G01698 [chloroplast] + 0.0033811 prot_G01722 [chloroplast] + 0.0144323 prot_P56761 [chloroplast] + 0.00342562 prot_P56779 [chloroplast] + 0.00150243 prot_P56781 [chloroplast] + 0.0025454 prot_P56782 [chloroplast] + 0.00239724 prot_P56790 [chloroplast] + 0.00163125 prot_P60129 [chloroplast] + 0.00139477 prot_P61839 [chloroplast] + 0.00161446 prot_P62095 [chloroplast] + 0.00152104 prot_P62100 [chloroplast] + 0.00138054 prot_P62109 [chloroplast] + 0.00172321 prot_P62113 [chloroplast] => O2, oxygen [chloroplast] + 4 H+, proton [thylakoidLumen] + 2 Plastoquinol-9 [chloroplast]
   Genes: ATTanz_1_CG10360 and ATTanz_1_CG10540 and ATTanz_1_CG11030 and ATTanz_1_CG11460 and ATTanz_1_1G15490 and ATTanz_1_1G42390 and ATTanz_1_1G59910 and ATTanz_1_1G70640 and ATTanz_1_2G14190 and ATTanz_1_2G29960 and ATTanz_1_3G30260 and ATTanz_1_3G46540 and ATTanz_1_4G14150 and AtCg00070 and AtCg00080 and AtCg00220 and AtCg00270 and AtCg00300 and AtCg00550 and AtCg00560 and AtCg00570 and AtCg00580 and AtCg00690 and AtCg00700

3321. photosystem II, EC 1.10.3.9
   2 H2O, water [chloroplast] + 4 H+, proton [chloroplast] + 4 Photon [chloroplast] + 2 Plastoquinone-9 [chloroplast] + 0.00847227 prot_G00024 [chloroplast] + 0.00585607 prot_G00137 [chloroplast] + 0.00852701 prot_G00232 [chloroplast] + 0.0043989 prot_G00284 [chloroplast] + 0.00411388 prot_G00503 [chloroplast] + 0.00354605 prot_G00579 [chloroplast] + 0.0105973 prot_G00800 [chloroplast] + 0.00334461 prot_G00816 [chloroplast] + 0.00747528 prot_G01199 [chloroplast] + 0.0106965 prot_G01588 [chloroplast] + 0.0170967 prot_G01601 [chloroplast] + 0.0033811 prot_G01684 [chloroplast] + 0.014829 prot_G01779 [chloroplast] + 0.0144323 prot_P56761 [chloroplast] + 0.00342562 prot_P56779 [chloroplast] + 0.00150243 prot_P56781 [chloroplast] + 0.0025454 prot_P56782 [chloroplast] + 0.00239724 prot_P56790 [chloroplast] + 0.00163125 prot_P60129 [chloroplast] + 0.00139477 prot_P61839 [chloroplast] + 0.00161446 prot_P62095 [chloroplast] + 0.00152104 prot_P62100 [chloroplast] + 0.00138054 prot_P62109 [chloroplast] + 0.00172321 prot_P62113 [chloroplast] => O2, oxygen [chloroplast] + 4 H+, proton [thylakoidLumen] + 2 Plastoquinol-9 [chloroplast]
   Genes: ATTanz_1_CG10360 and ATTanz_1_CG10430 and ATTanz_1_CG11030 and ATTanz_1_CG11570 and ATTanz_1_1G15490 and ATTanz_1_1G42390 and ATTanz_1_1G59910 and ATTanz_1_1G70640 and ATTanz_1_2G14190 and ATTanz_1_2G29960 and ATTanz_1_3G30260 and ATTanz_1_3G46540 and ATTanz_1_4G14150 and AtCg00070 and AtCg00080 and AtCg00220 and AtCg00270 and AtCg00300 and AtCg00550 and AtCg00560 and AtCg00570 and AtCg00580 and AtCg00690 and AtCg00700

3322. photosystem II, EC 1.10.3.9
   2 H2O, water [chloroplast] + 4 H+, proton [chloroplast] + 4 Photon [chloroplast] + 2 Plastoquinone-9 [chloroplast] + 0.00847227 prot_G00024 [chloroplast] + 0.00585607 prot_G00137 [chloroplast] + 0.00852701 prot_G00232 [chloroplast] + 0.0043989 prot_G00284 [chloroplast] + 0.00411388 prot_G00503 [chloroplast] + 0.00354605 prot_G00579 [chloroplast] + 0.0105973 prot_G00800 [chloroplast] + 0.00334461 prot_G00816 [chloroplast] + 0.00747528 prot_G01199 [chloroplast] + 0.0118793 prot_G01589 [chloroplast] + 0.0170967 prot_G01639 [chloroplast] + 0.0033811 prot_G01684 [chloroplast] + 0.0266649 prot_G01696 [chloroplast] + 0.0144323 prot_P56761 [chloroplast] + 0.00342562 prot_P56779 [chloroplast] + 0.00150243 prot_P56781 [chloroplast] + 0.0025454 prot_P56782 [chloroplast] + 0.00239724 prot_P56790 [chloroplast] + 0.00163125 prot_P60129 [chloroplast] + 0.00139477 prot_P61839 [chloroplast] + 0.00161446 prot_P62095 [chloroplast] + 0.00152104 prot_P62100 [chloroplast] + 0.00138054 prot_P62109 [chloroplast] + 0.00172321 prot_P62113 [chloroplast] => O2, oxygen [chloroplast] + 4 H+, proton [thylakoidLumen] + 2 Plastoquinol-9 [chloroplast]
   Genes: ATTanz_1_CG10300 and ATTanz_1_CG10590 and ATTanz_1_CG10930 and ATTanz_1_CG11570 and ATTanz_1_1G15490 and ATTanz_1_1G42390 and ATTanz_1_1G59910 and ATTanz_1_1G70640 and ATTanz_1_2G14190 and ATTanz_1_2G29960 and ATTanz_1_3G30260 and ATTanz_1_3G46540 and ATTanz_1_4G14150 and AtCg00070 and AtCg00080 and AtCg00220 and AtCg00270 and AtCg00300 and AtCg00550 and AtCg00560 and AtCg00570 and AtCg00580 and AtCg00690 and AtCg00700

3323. photosystem II, EC 1.10.3.9
   2 H2O, water [chloroplast] + 4 H+, proton [chloroplast] + 4 Photon [chloroplast] + 2 Plastoquinone-9 [chloroplast] + 0.00847227 prot_G00024 [chloroplast] + 0.00585607 prot_G00137 [chloroplast] + 0.00852701 prot_G00232 [chloroplast] + 0.0043989 prot_G00284 [chloroplast] + 0.00411388 prot_G00503 [chloroplast] + 0.00354605 prot_G00579 [chloroplast] + 0.00334461 prot_G00816 [chloroplast] + 0.00721216 prot_G01079 [chloroplast] + 0.0106338 prot_G01365 [chloroplast] + 0.0118793 prot_G01589 [chloroplast] + 0.0170967 prot_G01601 [chloroplast] + 0.0266649 prot_G01619 [chloroplast] + 0.0033811 prot_G01684 [chloroplast] + 0.0144323 prot_P56761 [chloroplast] + 0.00342562 prot_P56779 [chloroplast] + 0.00150243 prot_P56781 [chloroplast] + 0.0025454 prot_P56782 [chloroplast] + 0.00239724 prot_P56790 [chloroplast] + 0.00163125 prot_P60129 [chloroplast] + 0.00139477 prot_P61839 [chloroplast] + 0.00161446 prot_P62095 [chloroplast] + 0.00152104 prot_P62100 [chloroplast] + 0.00138054 prot_P62109 [chloroplast] + 0.00172321 prot_P62113 [chloroplast] => O2, oxygen [chloroplast] + 4 H+, proton [thylakoidLumen] + 2 Plastoquinol-9 [chloroplast]
   Genes: ATTanz_1_CG10300 and ATTanz_1_CG10500 and ATTanz_1_CG11030 and ATTanz_1_CG11570 and ATTanz_1_1G15490 and ATTanz_1_1G42390 and ATTanz_1_1G59910 and ATTanz_1_1G70640 and ATTanz_1_2G14190 and ATTanz_1_2G29960 and ATTanz_1_3G30260 and ATTanz_1_4G28350 and ATTanz_1_5G66040 and AtCg00070 and AtCg00080 and AtCg00220 and AtCg00270 and AtCg00300 and AtCg00550 and AtCg00560 and AtCg00570 and AtCg00580 and AtCg00690 and AtCg00700